Citrate cycle (TCA cycle) in Chlamydia trachomatis D/SotonD1
Subsystem of Path2Models BMID000000142166, a genome-scale metabolic model of Chlamydia trachomatis D/SotonD1. It holds 21 reactions and 20 genes.
The model assigns no subsystems; reactions are grouped by the KEGG pathway of their KEGG reaction, so a group may be only a fragment of its pathway. Arrows are two-way because the pipeline did not curate directions.

- H(+) + oxalatosuccinate(3-) <-> CO(2) + 2-oxoglutarate in the intracellular. oxalosuccinate carboxy-lyase (2-oxoglutarate-forming) (EC 1.1.1.41, 1.1.1.42, 4.1.1.-), no gene assigned. KEGG R00268.
- 2 H(+) + 2-oxoglutarate + Thiamine diphosphate <-> CO(2) + 3-Carboxy-1-hydroxypropyl-ThPP in the intracellular. R00621 (EC 1.2.4.2), encoded by SOTOND1_00057 or SOTOND1_00058 or SOTOND1_00422 or SOTOND1_00592. KEGG R00621.
- [Dihydrolipoyllysine-residue succinyltransferase] S-succinyldihydrolipoyllysine + Thiamine diphosphate <-> 3-Carboxy-1-hydroxypropyl-ThPP + Enzyme N6-(lipoyl)lysine in the intracellular. R03316 (EC 1.2.4.2), encoded by SOTOND1_00057 or SOTOND1_00058 or SOTOND1_00422 or SOTOND1_00592. KEGG R03316.
- H(+) + [Dihydrolipoyllysine-residue acetyltransferase] S-acetyldihydrolipoyllysine + Thiamine diphosphate <-> 2-Hydroxyethyl-ThPP + Enzyme N6-(lipoyl)lysine in the intracellular. R03270 (EC 1.2.4.1), encoded by SOTOND1_00255 or SOTOND1_00256 or SOTOND1_00257 or SOTOND1_00592. KEGG R03270.
- H(+) + H(+) + pyruvate + Thiamine diphosphate <-> CO(2) + 2-Hydroxyethyl-ThPP in the intracellular. pyruvate:thiamin diphosphate acetaldehydetransferase (decarboxylating) (EC 1.2.4.1, 2.2.1.6, 4.1.1.1), encoded by SOTOND1_00255 or SOTOND1_00256 or SOTOND1_00257 or SOTOND1_00592 or MetaCyc_GJU4_259_MONOMER or MetaCyc_GJU4_260_MONOMER or MetaCyc_GJU4_261_MONOMER. KEGG R00014.
- H(+) + oxaloacetate + GTP <-> CO(2) + GDP(2-) + phosphoenolpyruvate in the intracellular. GTP:oxaloacetate carboxy-lyase (adding GTP;phosphoenolpyruvate-forming) (EC 4.1.1.32), encoded by SOTOND1_00757 or MetaCyc_GJU4_751_MONOMER. KEGG R00431.
- H(+) + CO(2) + phosphoenolpyruvate + IDP <-> ITP(3-) + oxaloacetate in the intracellular. ITP:oxaloacetate carboxy-lyase (adding ITP; phosphoenolpyruvate-forming) (EC 4.1.1.32, 4.1.1.49), encoded by SOTOND1_00757. KEGG R00726.
- H(+) + phosphate + IDP + succinyl-CoA(5-) <-> CoA + succinate(2-) + ITP(3-) in the intracellular. Succinate:CoA ligase (IDP-forming) (EC 6.2.1.4), encoded by SOTOND1_00880 or SOTOND1_00881. KEGG R00727.
- ADP + phosphate + succinyl-CoA(5-) <-> CoA + succinate(2-) + ATP in the intracellular. Succinate:CoA ligase (ADP-forming) (EC 6.2.1.4, 6.2.1.5), encoded by SOTOND1_00880 or SOTOND1_00881. KEGG R00405.
- H(+) + CoA + succinate(2-) + GTP <-> GDP(2-) + phosphate + succinyl-CoA(5-) in the intracellular. Succinate:CoA ligase (GDP-forming) (EC 6.2.1.4), encoded by SOTOND1_00880 or SOTOND1_00881. KEGG R00432.
- dihydrolipoylprotein + succinyl-CoA(5-) <-> CoA + [Dihydrolipoyllysine-residue succinyltransferase] S-succinyldihydrolipoyllysine in the intracellular. succinyl-CoA:enzyme N6-(dihydrolipoyl)lysine S-succinyltransferase (EC 2.3.1.61), encoded by SOTOND1_00058 or SOTOND1_00422 or SOTOND1_00057 or SOTOND1_00592. KEGG R02570.
- 2 H(+) + CO(2) + 2 reduced ferredoxin + succinyl-CoA(5-) <-> CoA + 2 oxidized ferredoxin + 2-oxoglutarate in the intracellular. 2-oxoglutarate:ferredoxin oxidoreductase (decarboxylating) (EC 1.2.7.3), encoded by SOTOND1_00057 or SOTOND1_00058 or SOTOND1_00422 or SOTOND1_00592. KEGG R01197.
- H(+) + CO(2) + reduced ferredoxin + acetyl-CoA(4-) <-> CoA + oxidized ferredoxin + pyruvate in the intracellular. pyruvate:ferredoxin 2-oxidoreductase (CoA-acetylating) (EC 1.2.7.-, 1.2.7.1), encoded by SOTOND1_00255 or SOTOND1_00256 or SOTOND1_00257 or SOTOND1_00592. KEGG R01196.
- succinate(2-) + Ubiquinone <-> Ubiquinol + fumarate(2-) in the intracellular. Succinate:ubiquinone oxidoreductase (EC 1.3.5.1), encoded by SOTOND1_00626 or SOTOND1_00627 or SOTOND1_00629. KEGG R02164.
- H2O + fumarate(2-) <-> (S)-malate in the intracellular. (S)-malate hydro-lyase (fumarate-forming) (EC 4.2.1.2), encoded by SOTOND1_00916. KEGG R01082.
- H(+) + NADH(2-) + oxaloacetate <-> NAD(+) + (S)-malate in the intracellular. (S)-malate:NAD+ oxidoreductase (EC 1.1.1.299, 1.1.1.37, 1.1.1.38), encoded by SOTOND1_00397. KEGG R00342.
- H(+) + NADH(2-) + Enzyme N6-(lipoyl)lysine <-> dihydrolipoylprotein + NAD(+) in the intracellular. enzyme N6-(dihydrolipoyl)lysine:NAD+ oxidoreductase (EC 1.8.1.4), encoded by SOTOND1_00592 or SOTOND1_00057 or SOTOND1_00058 or SOTOND1_00422 or SOTOND1_00359 or SOTOND1_00255 or SOTOND1_00256 or SOTOND1_00257. KEGG R07618.
- dihydrolipoylprotein + acetyl-CoA(4-) <-> CoA + [Dihydrolipoyllysine-residue acetyltransferase] S-acetyldihydrolipoyllysine in the intracellular. acetyl-CoA:enzyme N6-(dihydrolipoyl)lysine S-acetyltransferase (EC 2.3.1.12), encoded by SOTOND1_00257 or SOTOND1_00255 or SOTOND1_00256 or SOTOND1_00592. KEGG R02569.
- CO(2) + ADP + phosphoenolpyruvate <-> ATP + oxaloacetate in the intracellular. ATP:oxaloacetate carboxy-lyase (transphosphorylating;phosphoenolpyruvate-forming) (EC 4.1.1.49), encoded by SOTOND1_00757 or MetaCyc_GJU4_751_MONOMER. KEGG R00341.
- H2O + acetyl-CoA(4-) + oxaloacetate <-> H(+) + CoA + citrate in the intracellular. acetyl-CoA:oxaloacetate C-acetyltransferase (thioester-hydrolysing) (EC 2.3.3.1, 2.3.3.3, 4.1.3.7), no gene assigned. KEGG R00351.
- H2O + cis-aconitate(3-) <-> citrate in the intracellular. citrate hydro-lyase (cis-aconitate-forming) (EC 4.2.1.3, 4.2.1.4), no gene assigned. KEGG R01325.

Genes: SOTOND1_00255, SOTOND1_00256, SOTOND1_00257, SOTOND1_00592, MetaCyc_GJU4_259_MONOMER, MetaCyc_GJU4_260_MONOMER, MetaCyc_GJU4_261_MONOMER, SOTOND1_00057, SOTOND1_00058, SOTOND1_00422, SOTOND1_00359, SOTOND1_00757, MetaCyc_GJU4_751_MONOMER, SOTOND1_00880, SOTOND1_00881, SOTOND1_00916, SOTOND1_00397, SOTOND1_00626, SOTOND1_00627, SOTOND1_00629